Pathway: Xylene degradation - Klebsiella pneumoniae subsp. pneumoniae KPNIH27
KEGG pathway kpz00622
Organism: Klebsiella pneumoniae subsp. pneumoniae KPNIH27 (Prokaryotes > Bacteria > Enterobacteria > Klebsiella)
The steps and any description are KEGG's general ones. This genome's genes are matched to them by orthology.
Only part of this genome's gene assignments is listed here.
Class: Metabolism > Xenobiotics biodegradation and metabolism

[Benzoate degradation, benzoate => catechol / methylbenzoate => methylcatechol (module M00551, complete in this genome)]
(1) Benzoate => (1R,6S)-1,6-Dihydroxycyclohexa-2,4-diene-1-carboxylate. Benzoate + NADH + H+ + Oxygen <=> (1R,6S)-1,6-Dihydroxycyclohexa-2,4-diene-1-carboxylate + NAD+ (R05621, EC 1.14.12.10). Catalysed by benzoate/toluate 1,2-dioxygenase subunit alpha: KPNIH27_13585; benzoate/toluate 1,2-dioxygenase subunit beta: KPNIH27_13580; benzoate/toluate 1,2-dioxygenase reductase component: KPNIH27_13575.
(2) (1R,6S)-1,6-Dihydroxycyclohexa-2,4-diene-1-carboxylate => Catechol. (1R,6S)-1,6-Dihydroxycyclohexa-2,4-diene-1-carboxylate + NAD+ <=> Catechol + NADH + CO2 + H+ (R00813, EC 1.3.1.25). Catalysed by dihydroxycyclohexadiene carboxylate dehydrogenase: benD (KPNIH27_13570).
(3) New starting compound: Toluate => cis-1,2-Dihydroxy-4-methylcyclohexa-3,5-diene-1-carboxylate. Toluate + Oxygen + NADH + H+ <=> cis-1,2-Dihydroxy-4-methylcyclohexa-3,5-diene-1-carboxylate + NAD+ (R05290, EC 1.14.12.-). Catalysed by benzoate/toluate 1,2-dioxygenase subunit alpha: KPNIH27_13585; benzoate/toluate 1,2-dioxygenase subunit beta: KPNIH27_13580; benzoate/toluate 1,2-dioxygenase reductase component: KPNIH27_13575.
(4) cis-1,2-Dihydroxy-4-methylcyclohexa-3,5-diene-1-carboxylate => 4-Methylcatechol. cis-1,2-Dihydroxy-4-methylcyclohexa-3,5-diene-1-carboxylate + NAD+ <=> 4-Methylcatechol + CO2 + NADH + H+ (R05292, EC 1.3.1.67). Catalysed by dihydroxycyclohexadiene carboxylate dehydrogenase: benD.
(5) New starting compound: o-Toluate => 1,2-Dihydroxy-6-methylcyclohexa-3,5-dienecarboxylate. o-Toluate + Oxygen + NADH + H+ <=> 1,2-Dihydroxy-6-methylcyclohexa-3,5-dienecarboxylate + NAD+ (R05428, EC 1.14.12.-). Catalysed by benzoate/toluate 1,2-dioxygenase subunit alpha: KPNIH27_13585; benzoate/toluate 1,2-dioxygenase subunit beta: KPNIH27_13580; benzoate/toluate 1,2-dioxygenase reductase component: KPNIH27_13575.
(6) 1,2-Dihydroxy-6-methylcyclohexa-3,5-dienecarboxylate => 2,3-Dihydroxytoluene. 1,2-Dihydroxy-6-methylcyclohexa-3,5-dienecarboxylate + NAD+ <=> 2,3-Dihydroxytoluene + NADH + CO2 + H+ (R05314, EC 1.3.1.68). Catalysed by dihydroxycyclohexadiene carboxylate dehydrogenase: benD.
(7) New starting compound: m-Methylbenzoate => 1,6-Dihydroxy-5-methylcyclohexa-2,4-dienecarboxylate. m-Methylbenzoate + NADH + Oxygen + H+ <=> 1,6-Dihydroxy-5-methylcyclohexa-2,4-dienecarboxylate + NAD+ (R05665, EC 1.14.12.-). Catalysed by benzoate/toluate 1,2-dioxygenase subunit alpha: KPNIH27_13585; benzoate/toluate 1,2-dioxygenase subunit beta: KPNIH27_13580; benzoate/toluate 1,2-dioxygenase reductase component: KPNIH27_13575.
(8) 1,6-Dihydroxy-5-methylcyclohexa-2,4-dienecarboxylate => 2,3-Dihydroxytoluene. 1,6-Dihydroxy-5-methylcyclohexa-2,4-dienecarboxylate + NAD+ <=> 2,3-Dihydroxytoluene + CO2 + NADH + H+ (R05309, EC 1.3.1.-). Catalysed by dihydroxycyclohexadiene carboxylate dehydrogenase: benD.

[Xylene degradation, xylene => methylbenzoate (module M00537, partly present)]
(1) p-Xylene => 4-Methylbenzyl alcohol. Reaction R05288.
(2) 4-Methylbenzyl alcohol => p-Tolualdehyde. 4-Methylbenzyl alcohol + NAD+ <=> p-Tolualdehyde + NADH + H+ (R05282, EC 1.1.1.90). Catalysed by aryl-alcohol dehydrogenase: KPNIH27_13985.
(3) p-Tolualdehyde => Toluate. p-Tolualdehyde + NADP+ + H2O <=> Toluate + NADPH + H+ (R05289, EC 1.2.1.28). Catalysed by benzaldehyde dehydrogenase (NAD): KPNIH27_13825.
(4) New starting compound: o-Xylene => 2-Methylbenzyl alcohol. Reaction R05442.
(5) 2-Methylbenzyl alcohol => 2-Methylbenzaldehyde. 2-Methylbenzyl alcohol + NAD+ <=> 2-Methylbenzaldehyde + NADH + H+ (R05348, EC 1.1.1.90). Catalysed by aryl-alcohol dehydrogenase: KPNIH27_13985.
(6) 2-Methylbenzaldehyde => o-Toluate. 2-Methylbenzaldehyde + NADP+ + H2O <=> o-Toluate + NADPH + H+ (R05663, EC 1.2.1.28). Catalysed by benzaldehyde dehydrogenase (NAD): KPNIH27_13825.
(7) New starting compound: m-Xylene => 3-Methylbenzyl alcohol. Reaction R05443.
(8) 3-Methylbenzyl alcohol => 3-Methylbenzaldehyde. 3-Methylbenzyl alcohol + NAD+ <=> 3-Methylbenzaldehyde + NADH + H+ (R05347, EC 1.1.1.90). Catalysed by aryl-alcohol dehydrogenase: KPNIH27_13985.
(9) 3-Methylbenzaldehyde => m-Methylbenzoate. 3-Methylbenzaldehyde + NADP+ + H2O <=> m-Methylbenzoate + NADPH + H+ (R05664, EC 1.2.1.28). Catalysed by benzaldehyde dehydrogenase (NAD): KPNIH27_13825.

[Further reactions]
- 2-Hydroxy-2,4-pentadienoate => 4-Hydroxy-2-oxopentanoate. 2-Hydroxy-2,4-pentadienoate + H2O <=> 4-Hydroxy-2-oxopentanoate (R02601, EC 4.2.1.80). Catalysed by 2-keto-4-pentenoate hydratase: KPNIH27_14850.
- Acetaldehyde <=> Acetyl-CoA. Acetaldehyde + CoA + NAD+ <=> Acetyl-CoA + NADH + H+ (R00228, EC 1.2.1.10). Catalysed by acetaldehyde dehydrogenase: KPNIH27_14845.
- Toluate => cis-1,2-Dihydroxy-4-methylcyclohexa-3,5-diene-1-carboxylate. Toluate + Oxygen + NADPH + H+ <=> cis-1,2-Dihydroxy-4-methylcyclohexa-3,5-diene-1-carboxylate + NADP+ (R05291, EC 1.14.12.-). Catalysed by benzoate/toluate 1,2-dioxygenase subunit alpha: KPNIH27_13585; benzoate/toluate 1,2-dioxygenase subunit beta: KPNIH27_13580; benzoate/toluate 1,2-dioxygenase reductase component: KPNIH27_13575.
- cis-1,2-Dihydroxy-4-methylcyclohexa-3,5-diene-1-carboxylate => 4-Methylcatechol. cis-1,2-Dihydroxy-4-methylcyclohexa-3,5-diene-1-carboxylate + NADP+ <=> 4-Methylcatechol + CO2 + NADPH + H+ (R05293, EC 1.3.1.67). Catalysed by dihydroxycyclohexadiene carboxylate dehydrogenase: benD.

[Modules complete in this genome]
- Benzoate degradation, benzoate => catechol / methylbenzoate => methylcatechol (M00551)
